ROS detoxification in Escherichia coli PA11
Subsystem of AGORA2 Escherichia coli PA11, a genome-scale metabolic model of Escherichia coli PA11, version 2.01. It holds 3 reactions and 7 genes.

reaction | equation | compartment | EC | gene rule | PMID
Superoxide Dismutase | 2 proton + 2 superoxide → Hydrogen peroxide + O2 | cytosol | 1.15.1.1 | BB94_RS02250 or BB94_RS13910 or BB94_RS13955 | -
hydrogen peroxide reductase (thioredoxin) | Hydrogen peroxide + Reduced thioredoxin → 2 Water + Oxidized thioredoxin | cytosol | 1.11.1.7 | BB94_RS02880 | -
Hydrogen-Peroxide:Hydrogen-Peroxide Oxidoreductase Ec:1.11.1.6 | 2 Hydrogen peroxide → 2 Water + O2 | cytosol | 1.11.1.6 | BB94_RS13535 or BB94_RS12055 or BB94_RS02055 | -

Genes: BB94_RS02250, BB94_RS13910, BB94_RS13955, BB94_RS02880, BB94_RS13535, BB94_RS12055, BB94_RS02055